Lysine metabolism in Enterococcus faecalis SF28073
Subsystem of AGORA2 Enterococcus faecalis SF28073, a genome-scale metabolic model of Enterococcus faecalis SF28073, version 2.01. It holds 7 reactions and 6 genes.

reaction | equation | compartment | EC | gene rule | PMID
4HTHDS: 4-hydroxy-tetrahydrodipicolinate synthase | L-Aspartate 4-semialdehyde + Pyruvate <-> 4-hydroxy-tetrahydrodipicolinate + H2O + H+ | cytosol | - | 1158624.3.971.peg | -
4HTHDR: 4-hydroxy-tetrahydrodipicolinate reductase | 4-hydroxy-tetrahydrodipicolinate + H+ + NADH <-> H2O + NAD+ + 2,3,4,5-Tetrahydrodipicolinate | cytosol | - | 1158624.3.1269.peg | -
26DAPLLATi: L,L-diaminopimelate aminotransferase (irreversible) | L-glutamate + H2O + H+ + 2,3,4,5-Tetrahydrodipicolinate -> LL-2,6-Diaminoheptanedioate + 2-Oxoglutarate | cytosol | - | 1158624.3.923.peg | -
DAPE: diaminopimelate epimerase | LL-2,6-Diaminoheptanedioate <-> meso-2,6-Diaminoheptanedioate | cytosol | 5.1.1.7 | UCM_RS17160 | -
ACEDIPIT: Acetyl-L,L-diaminopimelate aminotransferase | 2-Oxoglutarate + N6-Acetyl-LL-2,6-diaminoheptanedioate <-> N Acetyl L 2 amino 6 oxopimelate + L-glutamate | cytosol | 2.6.1.- | 1158624.3.924.peg | -
DAPDAi: N-acetyl-L,L-diaminopimelate deacetylase irreversible | H2O + N6-Acetyl-LL-2,6-diaminoheptanedioate -> LL-2,6-Diaminoheptanedioate + Acetate | cytosol | - | 1158624.3.287_17.peg | -
LYSDC: lysine decarboxylase | H+ + L-lysine -> 1,5-Diaminopentane + CO2 | cytosol | 4.1.1.18 | - | -

Genes: 1158624.3.923.peg, 1158624.3.1269.peg, 1158624.3.971.peg, 1158624.3.924.peg, 1158624.3.287_17.peg, UCM_RS17160